model_modified (SysBioChalmers/EnzymeConstrained_humanModels): Metabolism of other amino acids
Organism: Homo sapiens
14 reactions and 18 genes.

reaction | equation | compartment | EC | gene rule | PMID
HMR_7128 | ATP + H+ + selenate => adenylylselenate + PPi | cytosol | 2.7.7.4 | PAPSS1 or PAPSS2 | -
HMR_7129 | adenylylselenate + ATP => 3-phosphoadenylylselenate + ADP + H+ | cytosol | 2.7.1.25 | PAPSS1 or PAPSS2 | -
HMR_7130 | 3-phosphoadenylylselenate + NADPH => H+ + NADP+ + PAP + selenite | cytosol | - | - | -
HMR_7131 | 4 H+ + 3 NADPH + selenite <=> 3 H2O + 3 NADP+ + selenide | cytosol | 1.8.1.9 | TXNRD2 or TXNRD3 or TXNRD1 | -
HMR_7133 | alanine + H+ + pyridoxal-phosphate + selenide <=> pyridoxine-phosphate + selenocysteine | cytosol | 4.4.1.16 | SCLY | -
HMR_7134 | H2O + selenocystathionine <=> 2-oxobutyrate + H+ + NH3 + selenocysteine | cytosol | 4.4.1.1 | CTH | -
HMR_7137 | H2O + selenomethionine <=> 2-oxobutyrate + H+ + methaneselenol + NH3 | cytosol | 4.4.1.1 | CTH | -
HMR_7140 | H+ + SAH + se-methyl-L-selenocysteine <=> SAM + selenocysteine | cytosol | 2.1.1.9 | - | -
HMR_7135 | H2O + selenocystathionine => selenohomocysteine + serine | cytosol | 4.2.1.22 | CBS | -
HMR_7136 | H2O + se-adenosyl-L-selenohomocysteine <=> adenosine + selenohomocysteine | cytosol | 3.3.1.1 | AHCY or AHCYL2 or AHCYL1 | -
HMR_7138 | H+ + NADPH + O2 + selenomethionine => H2O + NADP+ + selenomethionine-se-oxide | cytosol | 1.14.13.8 | FMO4 | 17173378, 15037206
HMR_7139 | ATP + H2O + selenomethionine <=> Pi + PPi + se-adenosylselenomethionine | cytosol | 2.5.1.6 | MAT2B or MAT2A | -
HMR_7141 | H2O + se-methyl-L-selenocysteine => H+ + methaneselenol + NH3 + pyruvate | cytosol | 4.4.1.16 | SCLY | -
HMR_8640 | DNA + se-adenosylselenomethionine => DNA-5-methylcytosine + H+ + se-adenosyl-L-selenohomocysteine | nucleus | 2.1.1.37 | (DNMT3B and DNMT1) or TRDMT1 or DNMT3A | -

Genes: PAPSS1, PAPSS2, TXNRD2, TXNRD3, TXNRD1, SCLY, CTH, CBS, AHCY, AHCYL2, AHCYL1, FMO4, MAT2B, MAT2A, DNMT3B, DNMT1, TRDMT1, DNMT3A